Biotin metabolism - Caulobacter sp. ErkDOM-YI
KEGG pathway caue00780
Organism: Caulobacter sp. ErkDOM-YI (Prokaryotes > Bacteria > Alphaproteobacteria > Caulobacter)
Derived from the reference map by orthology, which does not show that the pathway is active here.
Only part of this genome's gene assignments is listed here.
Class: Metabolism > Metabolism of cofactors and vitamins

[Reactions]
Malonyl-[acp] methyl ester => 3-Ketoglutaryl-[acp] methyl ester. Malonyl-[acp] methyl ester + Malonyl-[acyl-carrier protein] <=> 3-Ketoglutaryl-[acp] methyl ester + CO2 + Acyl-carrier protein (R10115, EC 2.3.1.179, 2.3.1.41). Catalysed by 3-oxoacyl-[acyl-carrier-protein] synthase I: fabB (ACN2C6_18220); 3-oxoacyl-[acyl-carrier-protein] synthase II: fabF (ACN2C6_07035).
Glutaryl-[acp] methyl ester => 3-Ketopimeloyl-[acp] methyl ester. Glutaryl-[acp] methyl ester + Malonyl-[acyl-carrier protein] <=> 3-Ketopimeloyl-[acp] methyl ester + CO2 + Acyl-carrier protein (R10119, EC 2.3.1.179, 2.3.1.41). Catalysed by 3-oxoacyl-[acyl-carrier-protein] synthase I: fabB; 3-oxoacyl-[acyl-carrier-protein] synthase II: fabF.
Dethiobiotin => Biotin. Dethiobiotin + Sulfur donor + 2 S-Adenosyl-L-methionine + 2 e- + 2 H+ <=> Biotin + 2 L-Methionine + 2 5'-Deoxyadenosine (R01078, EC 2.8.1.6). Catalysed by biotin synthase: bioB (ACN2C6_00105).
